One subsystem of AGORA2 Escherichia coli H591, a genome-scale metabolic model of Escherichia coli H591, version 2.01: 1158 reactions (part 1 of 6).

- 1,5-Diaminopentane [extracellular space] <=> 1,5-Diaminopentane [periplasm]. 1,5-Diaminopentane diffusion extracellular to periplasm, no gene assigned.
- 1,5-Diaminopentane [cytosol] + H+ [periplasm] + L-lysine [periplasm] <=> 1,5-Diaminopentane [periplasm] + H+ [cytosol] + L-lysine [cytosol]. Lysine/Cadaverine antiporter, periplasmatic, no gene assigned.
- H+ [periplasm] + L-lysine [periplasm] <=> H+ [cytosol] + L-lysine [cytosol]. L-lysine reversible transport via proton symport, periplasmatic, no gene assigned.
- H+ [periplasm] + L-lysine [cytosol] => H+ [cytosol] + L-lysine [periplasm]. L-lysine transport out via proton antiport (cytoplasm to extracellular), periplasmatic, no gene assigned.
- L-lysine [extracellular space] <=> L-lysine [periplasm]. L-lysine diffusion extracellular to periplasm, no gene assigned.
- 1,5-Diaminopentane [cytosol] => 1,5-Diaminopentane [periplasm]. 1,5-Diaminopentane (cadaverine) export, periplasmatic, no gene assigned.
- 1-hydroxy S-ibuprofen-glucuronide [extracellular space] <=> 1-hydroxy S-ibuprofen-glucuronide [periplasm]. 1-hydroxy S-ibuprofen-glucuronide diffusion extracellular to periplasm, no gene assigned.
- 1-hydroxy S-ibuprofen-glucuronide [periplasm] + H+ [periplasm] => 1-hydroxy S-ibuprofen-glucuronide [cytosol] + H+ [cytosol]. Glucuronate transport in via proton symport (in),1-hydroxy S-ibuprofen-glucuronide, periplasmatic, no gene assigned.
- 1-hydroxy S-ibuprofen [cytosol] => 1-hydroxy S-ibuprofen [periplasm]. beta-glucuronidase reaction product export,1-hydroxy S-ibuprofen, periplasmatic, no gene assigned.
- 1-hydroxy S-ibuprofen [extracellular space] <=> 1-hydroxy S-ibuprofen [periplasm]. 1-hydroxy S-ibuprofen diffusion extracellular to periplasm, no gene assigned.
- 1-OH-midazolam-glucuronide [extracellular space] <=> 1-OH-midazolam-glucuronide [periplasm]. 1-OH-midazolam-glucuronide diffusion extracellular to periplasm, no gene assigned.
- 1-OH-midazolam-glucuronide [periplasm] + H+ [periplasm] => 1-OH-midazolam-glucuronide [cytosol] + H+ [cytosol]. Glucuronate transport in via proton symport 1-OH-midazolam-glucuronide, periplasmatic, no gene assigned.
- 1-OH-midazolam [cytosol] => 1-OH-midazolam [periplasm]. beta-glucuronidase reaction product export 1-OH-midazolam, periplasmatic, no gene assigned.
- 1-OH-midazolam [extracellular space] <=> 1-OH-midazolam [periplasm]. 1-OH-midazolam diffusion extracellular to periplasm, no gene assigned.
- 2-Dehydro-3-deoxy-D-gluconate [extracellular space] <=> 2-Dehydro-3-deoxy-D-gluconate [periplasm]. 2-Dehydro-3-deoxy-D-gluconate diffusion extracellular to periplasm, no gene assigned.
- 2-Dehydro-3-deoxy-D-gluconate [periplasm] + H+ [periplasm] <=> 2-Dehydro-3-deoxy-D-gluconate [cytosol] + H+ [cytosol]. 2-dehydro-3-deoxy-D-gluconate transport via proton symport, reversible, periplasmatic, no gene assigned.
- 2-Demethylmenaquinone 8 [extracellular space] <=> 2-Demethylmenaquinone 8 [periplasm]. 2-Demethylmenaquinone 8 diffusion extracellular to periplasm, no gene assigned.
- 2-Demethylmenaquinone 8 [periplasm] + ATP [cytosol] + H2O [cytosol] => 2-Demethylmenaquinone 8 [cytosol] + ADP [cytosol] + H+ [cytosol] + phosphate [cytosol]. 2-Demethylmenaquinone 8 uptake via ABC transporter, periplasmatic, no gene assigned.
- 2-hydroxy-atorvastatin-acyl-glucuronide [extracellular space] <=> 2-hydroxy-atorvastatin-acyl-glucuronide [periplasm]. 2-hydroxy-atorvastatin-acyl-glucuronide diffusion extracellular to periplasm, no gene assigned.
- 2-hydroxy-atorvastatin-acyl-glucuronide [periplasm] + H+ [periplasm] => 2-hydroxy-atorvastatin-acyl-glucuronide [cytosol] + H+ [cytosol]. Glucuronate transport in via proton symport 2-hydroxy-atorvastatin-acyl-glucuronide, periplasmatic, no gene assigned.
- 2-hydroxy-atorvastatin-acid / ortho-hydroxy-atorvastatin acid [cytosol] => 2-hydroxy-atorvastatin-acid / ortho-hydroxy-atorvastatin acid [periplasm]. beta-glucuronidase reaction product export 2-hydroxy-atorvastatin-acid / ortho-hydroxy-atorvastatin acid, periplasmatic, no gene assigned.
- 2-hydroxy-atorvastatin-acid / ortho-hydroxy-atorvastatin acid [extracellular space] <=> 2-hydroxy-atorvastatin-acid / ortho-hydroxy-atorvastatin acid [periplasm]. 2-hydroxy-atorvastatin-acid / ortho-hydroxy-atorvastatin acid diffusion extracellular to periplasm, no gene assigned.
- 2-hydroxy-atorvastatin-lactone-glucuronide [extracellular space] <=> 2-hydroxy-atorvastatin-lactone-glucuronide [periplasm]. 2-hydroxy-atorvastatin-lactone-glucuronide diffusion extracellular to periplasm, no gene assigned.
- 2-hydroxy-atorvastatin-lactone-glucuronide [periplasm] + H+ [periplasm] => 2-hydroxy-atorvastatin-lactone-glucuronide [cytosol] + H+ [cytosol]. Glucuronate transport in via proton symport 2-hydroxy-atorvastatin-lactone-glucuronide, periplasmatic, no gene assigned.
- 2-hydroxy-atorvastatin-lactone / ortho-hydroxy-atorvastatin lactone [cytosol] => 2-hydroxy-atorvastatin-lactone / ortho-hydroxy-atorvastatin lactone [periplasm]. beta-glucuronidase reaction product export 2-hydroxy-atorvastatin-lactone / ortho-hydroxy-atorvastatin lactone, periplasmatic, no gene assigned.
- 2-hydroxy-atorvastatin-lactone / ortho-hydroxy-atorvastatin lactone [extracellular space] <=> 2-hydroxy-atorvastatin-lactone / ortho-hydroxy-atorvastatin lactone [periplasm]. 2-hydroxy-atorvastatin-lactone / ortho-hydroxy-atorvastatin lactone diffusion extracellular to periplasm, no gene assigned.
- 2-hydroxy S-ibuprofen-glucuronide [extracellular space] <=> 2-hydroxy S-ibuprofen-glucuronide [periplasm]. 2-hydroxy S-ibuprofen-glucuronide diffusion extracellular to periplasm, no gene assigned.
- 2-hydroxy S-ibuprofen-glucuronide [periplasm] + H+ [periplasm] => 2-hydroxy S-ibuprofen-glucuronide [cytosol] + H+ [cytosol]. Glucuronate transport in via proton symport (in),2-hydroxy S-ibuprofen-glucuronide, periplasmatic, no gene assigned.
- 2-hydroxy-S-ibuprofen [cytosol] => 2-hydroxy-S-ibuprofen [periplasm]. beta-glucuronidase reaction product export,2-hydroxy-S-ibuprofen, periplasmatic, no gene assigned.
- 2-hydroxy-S-ibuprofen [extracellular space] <=> 2-hydroxy-S-ibuprofen [periplasm]. 2-hydroxy-S-ibuprofen diffusion extracellular to periplasm, no gene assigned.
- 2-Hydroxyphenylacetate [extracellular space] <=> 2-Hydroxyphenylacetate [periplasm]. 2-Hydroxyphenylacetate diffusion extracellular to periplasm, no gene assigned.
- 2-Hydroxyphenylacetate [periplasm] + H+ [periplasm] <=> 2-Hydroxyphenylacetate [cytosol] + H+ [cytosol]. 2-Hydroxyphenylacetate transport in via proton symport reversible, periplasmatic, no gene assigned.
- 2-Oxobutanoate [extracellular space] <=> 2-Oxobutanoate [periplasm]. 2-Oxobutanoate diffusion extracellular to periplasm, no gene assigned.
- 2-Oxobutanoate [periplasm] + H+ [periplasm] <=> 2-Oxobutanoate [cytosol] + H+ [cytosol]. 2-Oxobutanoate transport via proton symport, reversible, periplasmatic, no gene assigned.
- 2-Hydroxy Carbamazepine Glucuronide [extracellular space] <=> 2-Hydroxy Carbamazepine Glucuronide [periplasm]. 2-Hydroxy Carbamazepine Glucuronide diffusion extracellular to periplasm, no gene assigned.
- 2-Hydroxy Carbamazepine Glucuronide [periplasm] + H+ [periplasm] => 2-Hydroxy Carbamazepine Glucuronide [cytosol] + H+ [cytosol]. Glucuronate transport in via proton symport 2-Hydroxy Carbamazepine Glucuronide, periplasmatic, no gene assigned.
- 2-Hydroxycarbamazepine [cytosol] => 2-Hydroxycarbamazepine [periplasm]. beta-glucuronidase reaction product export 2-Hydroxycarbamazepine, periplasmatic, no gene assigned.
- 2-Hydroxycarbamazepine [extracellular space] <=> 2-Hydroxycarbamazepine [periplasm]. 2-Hydroxycarbamazepine diffusion extracellular to periplasm, no gene assigned.
- 2-Hydroxymetronidazole Glucuronide [extracellular space] <=> 2-Hydroxymetronidazole Glucuronide [periplasm]. 2-Hydroxymetronidazole Glucuronide diffusion extracellular to periplasm, no gene assigned.
- 2-Hydroxymetronidazole Glucuronide [periplasm] + H+ [periplasm] => 2-Hydroxymetronidazole Glucuronide [cytosol] + H+ [cytosol]. Glucuronate transport in via proton symport 2-Hydroxymetronidazole Glucuronide, periplasmatic, no gene assigned.
- 2-Hydroxymetronidazole [cytosol] => 2-Hydroxymetronidazole [periplasm]. beta-glucuronidase reaction product export 2-Hydroxymetronidazole, periplasmatic, no gene assigned.
- 2-Hydroxymetronidazole [extracellular space] <=> 2-Hydroxymetronidazole [periplasm]. 2-Hydroxymetronidazole diffusion extracellular to periplasm, no gene assigned.
- (3,4-dihydroxyphenyl)acetate [extracellular space] <=> (3,4-dihydroxyphenyl)acetate [periplasm]. (3,4-dihydroxyphenyl)acetate diffusion extracellular to periplasm, no gene assigned.
- (3,4-dihydroxyphenyl)acetate [periplasm] + H+ [periplasm] <=> (3,4-dihydroxyphenyl)acetate [cytosol] + H+ [cytosol]. (3,4-dihydroxyphenyl)acetate transport in via proton symport reversible, periplasmatic, no gene assigned.
- L-dopa [extracellular space] <=> L-dopa [periplasm]. L-dopa diffusion extracellular to periplasm, no gene assigned.
- L-dopa [periplasm] + Dopamine [cytosol] <=> L-dopa [cytosol] + Dopamine [periplasm]. L-Dopa/Dopamine antiport, periplasmatic, no gene assigned.
- Dopamine [extracellular space] <=> Dopamine [periplasm]. Dopamine diffusion extracellular to periplasm, no gene assigned.
- 3-hydroxy S-ibuprofen-glucuronide [extracellular space] <=> 3-hydroxy S-ibuprofen-glucuronide [periplasm]. 3-hydroxy S-ibuprofen-glucuronide diffusion extracellular to periplasm, no gene assigned.
- 3-hydroxy S-ibuprofen-glucuronide [periplasm] + H+ [periplasm] => 3-hydroxy S-ibuprofen-glucuronide [cytosol] + H+ [cytosol]. Glucuronate transport in via proton symport (in),3-hydroxy S-ibuprofen-glucuronide, periplasmatic, no gene assigned.
- 3-hydroxy S-ibuprofen [cytosol] => 3-hydroxy S-ibuprofen [periplasm]. beta-glucuronidase reaction product export,3-hydroxy S-ibuprofen, periplasmatic, no gene assigned.
- 3-hydroxy S-ibuprofen [extracellular space] <=> 3-hydroxy S-ibuprofen [periplasm]. 3-hydroxy S-ibuprofen diffusion extracellular to periplasm, no gene assigned.
- 3-Hydroxyphenylacetate [extracellular space] <=> 3-Hydroxyphenylacetate [periplasm]. 3-Hydroxyphenylacetate diffusion extracellular to periplasm, no gene assigned.
- 3-Hydroxyphenylacetate [periplasm] + H+ [periplasm] <=> 3-Hydroxyphenylacetate [cytosol] + H+ [cytosol]. 3-Hydroxyphenylacetate transport in via proton symport reversible, periplasmatic, no gene assigned.
- 3-methoxy-acetaminophen [cytosol] => 3-methoxy-acetaminophen [periplasm]. beta-glucuronidase reaction product export 3-methoxy-acetaminophen, periplasmatic, no gene assigned.
- 3-methoxy-acetaminophen [extracellular space] <=> 3-methoxy-acetaminophen [periplasm]. 3-methoxy-acetaminophen diffusion extracellular to periplasm, no gene assigned.
- 3-Hydroxy Carbamazepine Glucuronide [extracellular space] <=> 3-Hydroxy Carbamazepine Glucuronide [periplasm]. 3-Hydroxy Carbamazepine Glucuronide diffusion extracellular to periplasm, no gene assigned.
- 3-Hydroxy Carbamazepine Glucuronide [periplasm] + H+ [periplasm] => 3-Hydroxy Carbamazepine Glucuronide [cytosol] + H+ [cytosol]. Glucuronate transport in via proton symport 3-Hydroxy Carbamazepine Glucuronide, periplasmatic, no gene assigned.
- 3-Hydroxycarbamazepine [cytosol] => 3-Hydroxycarbamazepine [periplasm]. beta-glucuronidase reaction product export 3-Hydroxycarbamazepine, periplasmatic, no gene assigned.
- 3-Hydroxycarbamazepine [extracellular space] <=> 3-Hydroxycarbamazepine [periplasm]. 3-Hydroxycarbamazepine diffusion extracellular to periplasm, no gene assigned.
- 3-Hydroxydesloratadine Glucuronide [extracellular space] <=> 3-Hydroxydesloratadine Glucuronide [periplasm]. 3-Hydroxydesloratadine Glucuronide diffusion extracellular to periplasm, no gene assigned.
- 3-Hydroxydesloratadine Glucuronide [periplasm] + H+ [periplasm] => 3-Hydroxydesloratadine Glucuronide [cytosol] + H+ [cytosol]. Glucuronate transport in via proton symport 3-Hydroxydesloratadine Glucuronide, periplasmatic, no gene assigned.
- 3-Hydroxydesloratadine [cytosol] => 3-Hydroxydesloratadine [periplasm]. beta-glucuronidase reaction product export 3-Hydroxydesloratadine, periplasmatic, no gene assigned.
- 3-Hydroxydesloratadine [extracellular space] <=> 3-Hydroxydesloratadine [periplasm]. 3-Hydroxydesloratadine diffusion extracellular to periplasm, no gene assigned.
- 3-Hydroxy N-Desethylamiodarone Glucuronide (3-Hydroxy_MDEA_Glc) (M15) [extracellular space] <=> 3-Hydroxy N-Desethylamiodarone Glucuronide (3-Hydroxy_MDEA_Glc) (M15) [periplasm]. 3-Hydroxy N-Desethylamiodarone Glucuronide (3-Hydroxy_MDEA_Glc) (M15) diffusion extracellular to periplasm, no gene assigned.
- 3-Hydroxy N-Desethylamiodarone Glucuronide (3-Hydroxy_MDEA_Glc) (M15) [periplasm] + H+ [periplasm] => 3-Hydroxy N-Desethylamiodarone Glucuronide (3-Hydroxy_MDEA_Glc) (M15) [cytosol] + H+ [cytosol]. Glucuronate transport in via proton symport 3-Hydroxy N-Desethylamiodarone Glucuronide (3-Hydroxy_MDEA_Glc) (M15), periplasmatic, no gene assigned.
- 3-Hydroxy N-Desethylamiodarone (3-Hydroxy_MDEA) (M8) [cytosol] => 3-Hydroxy N-Desethylamiodarone (3-Hydroxy_MDEA) (M8) [periplasm]. beta-glucuronidase reaction product export 3-Hydroxy N-Desethylamiodarone (3-Hydroxy_MDEA) (M8), periplasmatic, no gene assigned.
- 3-Hydroxy N-Desethylamiodarone (3-Hydroxy_MDEA) (M8) [extracellular space] <=> 3-Hydroxy N-Desethylamiodarone (3-Hydroxy_MDEA) (M8) [periplasm]. 3-Hydroxy N-Desethylamiodarone (3-Hydroxy_MDEA) (M8) diffusion extracellular to periplasm, no gene assigned.
- 3-Hydroxymorphinan O-Glucuronide [extracellular space] <=> 3-Hydroxymorphinan O-Glucuronide [periplasm]. 3-Hydroxymorphinan O-Glucuronide diffusion extracellular to periplasm, no gene assigned.
- 3-Hydroxymorphinan O-Glucuronide [periplasm] + H+ [periplasm] => 3-Hydroxymorphinan O-Glucuronide [cytosol] + H+ [cytosol]. Glucuronate transport in via proton symport 3-Hydroxymorphinan O-Glucuronide, periplasmatic, no gene assigned.
- 3-Hydroxymorphinan [cytosol] => 3-Hydroxymorphinan [periplasm]. beta-glucuronidase reaction product export 3-Hydroxymorphinan, periplasmatic, no gene assigned.
- 3-Hydroxymorphinan [extracellular space] <=> 3-Hydroxymorphinan [periplasm]. 3-Hydroxymorphinan diffusion extracellular to periplasm, no gene assigned.
- 4-Aminobutanoate [extracellular space] <=> 4-Aminobutanoate [periplasm]. 4-Aminobutanoate diffusion extracellular to periplasm, no gene assigned.
- 4-Aminobutanoate [periplasm] + H+ [periplasm] => 4-Aminobutanoate [cytosol] + H+ [cytosol]. 4-aminobutyrate reversible transport in via proton symport, irreversible, periplasmatic, no gene assigned.
- 4-Aminobutanoate [cytosol] + L-glutamate [periplasm] <=> 4-Aminobutanoate [periplasm] + L-glutamate [cytosol]. 4-aminobutyrate/glutamate antiport, periplasmatic, no gene assigned.
- 4-Aminobenzoate [extracellular space] <=> 4-Aminobenzoate [periplasm]. 4-Aminobenzoate diffusion extracellular to periplasm, no gene assigned.
- 4-Aminobenzoate [periplasm] + H+ [periplasm] => 4-Aminobenzoate [cytosol] + H+ [cytosol]. 4-aminobenzoic acid transport via proton symport, periplasmatic, no gene assigned.
- 4-Dehydroxytempol 1-O-Glucuronide [extracellular space] <=> 4-Dehydroxytempol 1-O-Glucuronide [periplasm]. 4-Dehydroxytempol 1-O-Glucuronide diffusion extracellular to periplasm, no gene assigned.
- 4-Dehydroxytempol 1-O-Glucuronide [periplasm] + H+ [periplasm] => 4-Dehydroxytempol 1-O-Glucuronide [cytosol] + H+ [cytosol]. Glucuronate transport in via proton symport 4-Dehydroxytempol 1-O-Glucuronide, periplasmatic, no gene assigned.
- 4-Dehydroxytempol [cytosol] => 4-Dehydroxytempol [periplasm]. beta-glucuronidase reaction product export 4-Dehydroxytempol, periplasmatic, no gene assigned.
- 4-Dehydroxytempol [extracellular space] <=> 4-Dehydroxytempol [periplasm]. 4-Dehydroxytempol diffusion extracellular to periplasm, no gene assigned.
- 4-OH-midazolam-glucuronide [extracellular space] <=> 4-OH-midazolam-glucuronide [periplasm]. 4-OH-midazolam-glucuronide diffusion extracellular to periplasm, no gene assigned.
- 4-OH-midazolam-glucuronide [periplasm] + H+ [periplasm] => 4-OH-midazolam-glucuronide [cytosol] + H+ [cytosol]. Glucuronate transport in via proton symport 4-OH-midazolam-glucuronide, periplasmatic, no gene assigned.
- (4-hydroxyphenyl)acetaldehyde [extracellular space] <=> (4-hydroxyphenyl)acetaldehyde [periplasm]. (4-hydroxyphenyl)acetaldehyde diffusion extracellular to periplasm, no gene assigned.
- (4-hydroxyphenyl)acetaldehyde [periplasm] + H+ [periplasm] <=> (4-hydroxyphenyl)acetaldehyde [cytosol] + H+ [cytosol]. (4-hydroxyphenyl)acetaldehyde transport in via proton symport reversible, periplasmatic, no gene assigned.
- 4-OH-midazolam [cytosol] => 4-OH-midazolam [periplasm]. beta-glucuronidase reaction product export 4-OH-midazolam, periplasmatic, no gene assigned.
- 4-OH-midazolam [extracellular space] <=> 4-OH-midazolam [periplasm]. 4-OH-midazolam diffusion extracellular to periplasm, no gene assigned.
- 4-Hydroxydiclofenac Glucuronide [extracellular space] <=> 4-Hydroxydiclofenac Glucuronide [periplasm]. 4-Hydroxydiclofenac Glucuronide diffusion extracellular to periplasm, no gene assigned.
- 4-Hydroxydiclofenac Glucuronide [periplasm] + H+ [periplasm] => 4-Hydroxydiclofenac Glucuronide [cytosol] + H+ [cytosol]. Glucuronate transport in via proton symport 4-Hydroxydiclofenac Glucuronide, periplasmatic, no gene assigned.
- 4-Hydroxydiclofenac [cytosol] => 4-Hydroxydiclofenac [periplasm]. beta-glucuronidase reaction product export 4-Hydroxydiclofenac, periplasmatic, no gene assigned.
- 4-Hydroxydiclofenac [extracellular space] <=> 4-Hydroxydiclofenac [periplasm]. 4-Hydroxydiclofenac diffusion extracellular to periplasm, no gene assigned.
- 4-Hydroxybenzyl Ketoprofen Glucuronide [extracellular space] <=> 4-Hydroxybenzyl Ketoprofen Glucuronide [periplasm]. 4-Hydroxybenzyl Ketoprofen Glucuronide diffusion extracellular to periplasm, no gene assigned.
- 4-Hydroxybenzyl Ketoprofen Glucuronide [periplasm] + H+ [periplasm] => 4-Hydroxybenzyl Ketoprofen Glucuronide [cytosol] + H+ [cytosol]. Glucuronate transport in via proton symport 4-Hydroxybenzyl Ketoprofen Glucuronide, periplasmatic, no gene assigned.
- 4-Hydroxybenzyl Ketoprofen [cytosol] => 4-Hydroxybenzyl Ketoprofen [periplasm]. beta-glucuronidase reaction product export 4-Hydroxybenzyl Ketoprofen, periplasmatic, no gene assigned.
- 4-Hydroxybenzyl Ketoprofen [extracellular space] <=> 4-Hydroxybenzyl Ketoprofen [periplasm]. 4-Hydroxybenzyl Ketoprofen diffusion extracellular to periplasm, no gene assigned.
- 4-Hydroxy Levamisole Glucuronide [extracellular space] <=> 4-Hydroxy Levamisole Glucuronide [periplasm]. 4-Hydroxy Levamisole Glucuronide diffusion extracellular to periplasm, no gene assigned.
- 4-Hydroxy Levamisole Glucuronide [periplasm] + H+ [periplasm] => 4-Hydroxy Levamisole Glucuronide [cytosol] + H+ [cytosol]. Glucuronate transport in via proton symport 4-Hydroxy Levamisole Glucuronide, periplasmatic, no gene assigned.
- 4-Hydroxy Levamisole (M1) [cytosol] => 4-Hydroxy Levamisole (M1) [periplasm]. beta-glucuronidase reaction product export 4-Hydroxy Levamisole (M1), periplasmatic, no gene assigned.
- 4-Hydroxy Levamisole (M1) [extracellular space] <=> 4-Hydroxy Levamisole (M1) [periplasm]. 4-Hydroxy Levamisole (M1) diffusion extracellular to periplasm, no gene assigned.
- 4-Hydroxymethamphetamine Glucuronide [extracellular space] <=> 4-Hydroxymethamphetamine Glucuronide [periplasm]. 4-Hydroxymethamphetamine Glucuronide diffusion extracellular to periplasm, no gene assigned.
- 4-Hydroxymethamphetamine Glucuronide [periplasm] + H+ [periplasm] => 4-Hydroxymethamphetamine Glucuronide [cytosol] + H+ [cytosol]. Glucuronate transport in via proton symport 4-Hydroxymethamphetamine Glucuronide, periplasmatic, no gene assigned.
- 4-Hydroxymethamphetamine [cytosol] => 4-Hydroxymethamphetamine [periplasm]. beta-glucuronidase reaction product export 4-Hydroxymethamphetamine, periplasmatic, no gene assigned.
- 4-Hydroxymethamphetamine [extracellular space] <=> 4-Hydroxymethamphetamine [periplasm]. 4-Hydroxymethamphetamine diffusion extracellular to periplasm, no gene assigned.
- 4-Hydroxypropranolol Glucuronide [extracellular space] <=> 4-Hydroxypropranolol Glucuronide [periplasm]. 4-Hydroxypropranolol Glucuronide diffusion extracellular to periplasm, no gene assigned.
- 4-Hydroxypropranolol Glucuronide [periplasm] + H+ [periplasm] => 4-Hydroxypropranolol Glucuronide [cytosol] + H+ [cytosol]. Glucuronate transport in via proton symport 4-Hydroxypropranolol Glucuronide, periplasmatic, no gene assigned.
- 4-Hydroxypropanolol [cytosol] => 4-Hydroxypropanolol [periplasm]. beta-glucuronidase reaction product export 4-Hydroxypropanolol, periplasmatic, no gene assigned.
- 4-Hydroxypropanolol [extracellular space] <=> 4-Hydroxypropanolol [periplasm]. 4-Hydroxypropanolol diffusion extracellular to periplasm, no gene assigned.
- 4-Hydroxy Triazolam Glucuronide [extracellular space] <=> 4-Hydroxy Triazolam Glucuronide [periplasm]. 4-Hydroxy Triazolam Glucuronide diffusion extracellular to periplasm, no gene assigned.
- 4-Hydroxy Triazolam Glucuronide [periplasm] + H+ [periplasm] => 4-Hydroxy Triazolam Glucuronide [cytosol] + H+ [cytosol]. Glucuronate transport in via proton symport 4-Hydroxy Triazolam Glucuronide, periplasmatic, no gene assigned.
- 4-Hydroxytriazolam [cytosol] => 4-Hydroxytriazolam [periplasm]. beta-glucuronidase reaction product export 4-Hydroxytriazolam, periplasmatic, no gene assigned.
- 4-Hydroxytriazolam [extracellular space] <=> 4-Hydroxytriazolam [periplasm]. 4-Hydroxytriazolam diffusion extracellular to periplasm, no gene assigned.
- 4-Hydroxyvoriconazole Glucuronide [extracellular space] <=> 4-Hydroxyvoriconazole Glucuronide [periplasm]. 4-Hydroxyvoriconazole Glucuronide diffusion extracellular to periplasm, no gene assigned.
- 4-Hydroxyvoriconazole Glucuronide [periplasm] + H+ [periplasm] => 4-Hydroxyvoriconazole Glucuronide [cytosol] + H+ [cytosol]. Glucuronate transport in via proton symport 4-Hydroxyvoriconazole Glucuronide, periplasmatic, no gene assigned.
- 4-Hydroxyvoriconazole [cytosol] => 4-Hydroxyvoriconazole [periplasm]. beta-glucuronidase reaction product export 4-Hydroxyvoriconazole, periplasmatic, no gene assigned.
- 4-Hydroxyvoriconazole [extracellular space] <=> 4-Hydroxyvoriconazole [periplasm]. 4-Hydroxyvoriconazole diffusion extracellular to periplasm, no gene assigned.
- 5-Aminosalicylic Acid (Mesalamine) [extracellular space] <=> 5-Aminosalicylic Acid (Mesalamine) [periplasm]. 5-aminosalicylic acid (Mesalamine) diffusion extracellular to periplasm, no gene assigned.
- 5-Aminosalicylic Acid (Mesalamine) [periplasm] <=> 5-Aminosalicylic Acid (Mesalamine) [cytosol]. 5-aminosalicylic acid permease, periplasmatic, no gene assigned.
- 5-Fluorouracil [extracellular space] <=> 5-Fluorouracil [periplasm]. 5-Fluorouracil diffusion extracellular to periplasm, no gene assigned.
- 5-Fluorouracil [periplasm] <=> 5-Fluorouracil [cytosol]. 5-Fluorouracil transport via Faciliated Diffusion, periplasmatic, no gene assigned.
- 5-Methyltetrahydrofolate [extracellular space] <=> 5-Methyltetrahydrofolate [periplasm]. 5-Methyltetrahydrofolate diffusion extracellular to periplasm, no gene assigned.
- 5-hydroxy-fluvastatin-glucuronide [extracellular space] <=> 5-hydroxy-fluvastatin-glucuronide [periplasm]. 5-hydroxy-fluvastatin-glucuronide diffusion extracellular to periplasm, no gene assigned.
- 5-hydroxy-fluvastatin-glucuronide [periplasm] + H+ [periplasm] => 5-hydroxy-fluvastatin-glucuronide [cytosol] + H+ [cytosol]. Glucuronate transport in via proton symport 5-hydroxy-fluvastatin-glucuronide, periplasmatic, no gene assigned.
- 5-hydroxy-fluvastatin [cytosol] => 5-hydroxy-fluvastatin [periplasm]. beta-glucuronidase reaction product export 5-hydroxy-fluvastatin, periplasmatic, no gene assigned.
- 5-hydroxy-fluvastatin [extracellular space] <=> 5-hydroxy-fluvastatin [periplasm]. 5-hydroxy-fluvastatin diffusion extracellular to periplasm, no gene assigned.
- 5-Hydroxy-Sulfapyridine-O-Glucuronide [extracellular space] <=> 5-Hydroxy-Sulfapyridine-O-Glucuronide [periplasm]. 5-Hydroxy-Sulfapyridine-O-Glucuronide diffusion extracellular to periplasm, no gene assigned.
- 5-Hydroxy-Sulfapyridine-O-Glucuronide [periplasm] + H+ [periplasm] => 5-Hydroxy-Sulfapyridine-O-Glucuronide [cytosol] + H+ [cytosol]. Glucuronate transport in via proton symport 5-Hydroxy-Sulfapyridine-O-Glucuronide, periplasmatic, no gene assigned.
- 5-Hydroxy-Sulfapyridine [cytosol] => 5-Hydroxy-Sulfapyridine [periplasm]. beta-glucuronidase reaction product export 5-Hydroxy-Sulfapyridine, periplasmatic, no gene assigned.
- 5-Hydroxy-Sulfapyridine [extracellular space] <=> 5-Hydroxy-Sulfapyridine [periplasm]. 5-Hydroxy-Sulfapyridine diffusion extracellular to periplasm, no gene assigned.
- 6-beta-OH-gliclazide-glucuronide [extracellular space] <=> 6-beta-OH-gliclazide-glucuronide [periplasm]. 6-beta-OH-gliclazide-glucuronide diffusion extracellular to periplasm, no gene assigned.
- 6-beta-OH-gliclazide-glucuronide [periplasm] + H+ [periplasm] => 6-beta-OH-gliclazide-glucuronide [cytosol] + H+ [cytosol]. Glucuronate transport in via proton symport 6-beta-OH-gliclazide-glucuronide, periplasmatic, no gene assigned.
- 6-beta-OH-gliclazide [cytosol] => 6-beta-OH-gliclazide [periplasm]. beta-glucuronidase reaction product export 6-beta-OH-gliclazide, periplasmatic, no gene assigned.
- 6-beta-OH-gliclazide [extracellular space] <=> 6-beta-OH-gliclazide [periplasm]. 6-beta-OH-gliclazide diffusion extracellular to periplasm, no gene assigned.
- 6-hydroxy-fluvastatin-glucuronide [extracellular space] <=> 6-hydroxy-fluvastatin-glucuronide [periplasm]. 6-hydroxy-fluvastatin-glucuronide diffusion extracellular to periplasm, no gene assigned.
- 6-hydroxy-fluvastatin-glucuronide [periplasm] + H+ [periplasm] => 6-hydroxy-fluvastatin-glucuronide [cytosol] + H+ [cytosol]. Glucuronate transport in via proton symport 6-hydroxy-fluvastatin-glucuronide, periplasmatic, no gene assigned.
- 6-hydroxy-fluvastatin [cytosol] => 6-hydroxy-fluvastatin [periplasm]. beta-glucuronidase reaction product export 6-hydroxy-fluvastatin, periplasmatic, no gene assigned.
- 6-hydroxy-fluvastatin [extracellular space] <=> 6-hydroxy-fluvastatin [periplasm]. 6-hydroxy-fluvastatin diffusion extracellular to periplasm, no gene assigned.
- 7-Aminoclonazepam [extracellular space] <=> 7-Aminoclonazepam [periplasm]. 7-Aminoclonazepam diffusion extracellular to periplasm, no gene assigned.
- 7-beta-OH-gliclazide-glucuronide [extracellular space] <=> 7-beta-OH-gliclazide-glucuronide [periplasm]. 7-beta-OH-gliclazide-glucuronide diffusion extracellular to periplasm, no gene assigned.
- 7-beta-OH-gliclazide-glucuronide [periplasm] + H+ [periplasm] => 7-beta-OH-gliclazide-glucuronide [cytosol] + H+ [cytosol]. Glucuronate transport in via proton symport (in),7-beta-OH-gliclazide-glucuronide, periplasmatic, no gene assigned.
- 7-beta-OH-gliclazide [cytosol] => 7-beta-OH-gliclazide [periplasm]. beta-glucuronidase reaction product export,7-beta-OH-gliclazide, periplasmatic, no gene assigned.
- 7-beta-OH-gliclazide [extracellular space] <=> 7-beta-OH-gliclazide [periplasm]. 7-beta-OH-gliclazide diffusion extracellular to periplasm, no gene assigned.
- 7-Dehydrochenodeoxycholate [extracellular space] <=> 7-Dehydrochenodeoxycholate [periplasm]. 7-Dehydrochenodeoxycholate diffusion extracellular to periplasm, no gene assigned.
- 3alpha,12alpha-Dihydroxy-7-oxo-5beta-cholanate [extracellular space] <=> 3alpha,12alpha-Dihydroxy-7-oxo-5beta-cholanate [periplasm]. 3alpha,12alpha-Dihydroxy-7-oxo-5beta-cholanate diffusion extracellular to periplasm, no gene assigned.
- 3alpha,12alpha-Dihydroxy-7-oxo-5beta-cholanate [periplasm] + H+ [periplasm] <=> 3alpha,12alpha-Dihydroxy-7-oxo-5beta-cholanate [cytosol] + H+ [cytosol]. Bile acid transport, 7-Dehydrocholate, periplasmatic, no gene assigned.
- 7-hydroxy-Efavirenz Glucuronide [extracellular space] <=> 7-hydroxy-Efavirenz Glucuronide [periplasm]. 7-hydroxy-Efavirenz Glucuronide diffusion extracellular to periplasm, no gene assigned.
- 7-hydroxy-Efavirenz Glucuronide [periplasm] + H+ [periplasm] => 7-hydroxy-Efavirenz Glucuronide [cytosol] + H+ [cytosol]. Glucuronate transport in via proton symport 7-hydroxy-Efavirenz Glucuronide, periplasmatic, no gene assigned.
- 7-hydroxy-Efavirenz [cytosol] => 7-hydroxy-Efavirenz [periplasm]. beta-glucuronidase reaction product export 7-hydroxy-Efavirenz, periplasmatic, no gene assigned.
- 7-hydroxy-Efavirenz [extracellular space] <=> 7-hydroxy-Efavirenz [periplasm]. 7-hydroxy-Efavirenz diffusion extracellular to periplasm, no gene assigned.
- 8,14-Dihydroxyefavirenz Glucuronide [extracellular space] <=> 8,14-Dihydroxyefavirenz Glucuronide [periplasm]. 8,14-Dihydroxyefavirenz Glucuronide diffusion extracellular to periplasm, no gene assigned.
- 8,14-Dihydroxyefavirenz Glucuronide [periplasm] + H+ [periplasm] => 8,14-Dihydroxyefavirenz Glucuronide [cytosol] + H+ [cytosol]. Glucuronate transport in via proton symport 8 14-Dihydroxyefavirenz Glucuronide, periplasmatic, no gene assigned.
- 8,14-Dihydroxyefavirenz [cytosol] => 8,14-Dihydroxyefavirenz [periplasm]. beta-glucuronidase reaction product export 8 14-Dihydroxyefavirenz, periplasmatic, no gene assigned.
- 8,14-Dihydroxyefavirenz [extracellular space] <=> 8,14-Dihydroxyefavirenz [periplasm]. 8,14-Dihydroxyefavirenz diffusion extracellular to periplasm, no gene assigned.
- 8-hydroxy-Efavirenz Glucuronide [extracellular space] <=> 8-hydroxy-Efavirenz Glucuronide [periplasm]. 8-hydroxy-Efavirenz Glucuronide diffusion extracellular to periplasm, no gene assigned.
- 8-hydroxy-Efavirenz Glucuronide [periplasm] + H+ [periplasm] => 8-hydroxy-Efavirenz Glucuronide [cytosol] + H+ [cytosol]. Glucuronate transport in via proton symport 8-hydroxy-Efavirenz Glucuronide, periplasmatic, no gene assigned.
- 8-hydroxy-Efavirenz [cytosol] => 8-hydroxy-Efavirenz [periplasm]. beta-glucuronidase reaction product export 8-hydroxy-Efavirenz, periplasmatic, no gene assigned.
- 8-hydroxy-Efavirenz [extracellular space] <=> 8-hydroxy-Efavirenz [periplasm]. 8-hydroxy-Efavirenz diffusion extracellular to periplasm, no gene assigned.
- N-Acetyl-5-Aminosalicylic Acid [cytosol] <=> N-Acetyl-5-Aminosalicylic Acid [periplasm]. N-Acetyl-5-Aminosalicylic Acid permease, periplasmatic, no gene assigned.
- N-Acetyl-5-Aminosalicylic Acid [extracellular space] <=> N-Acetyl-5-Aminosalicylic Acid [periplasm]. N-Acetyl-5-Aminosalicylic Acid diffusion extracellular to periplasm, no gene assigned.
- Acetaldehyde [extracellular space] <=> Acetaldehyde [periplasm]. acetaldehyde diffusion extracellular to periplasm, no gene assigned.
- Acetaldehyde [periplasm] <=> Acetaldehyde [cytosol]. Acetaldehyde Reversible Transport, periplasmatic, no gene assigned.
- N-acetyl-D-glucosamine [extracellular space] <=> N-acetyl-D-glucosamine [periplasm]. N-acetyl-D-glucosamine diffusion extracellular to periplasm, no gene assigned.
- N-acetyl-D-glucosamine [periplasm] + Phosphoenolpyruvate [cytosol] => N-acetyl-D-glucosamine 6-phosphate(2-) [cytosol] + Pyruvate [cytosol]. N-Acetyl-D-glucosamine transport via PEP:Pyr PTS, periplasmatic, no gene assigned.
- N-Acetylisoniazid [cytosol] <=> N-Acetylisoniazid [periplasm]. N-Acetylisoniazid permease, periplasmatic, no gene assigned.
- N-Acetylisoniazid [extracellular space] <=> N-Acetylisoniazid [periplasm]. N-Acetylisoniazid diffusion extracellular to periplasm, no gene assigned.
- Acetaminophen glucuronide [extracellular space] <=> Acetaminophen glucuronide [periplasm]. Acetaminophen glucuronide diffusion extracellular to periplasm, no gene assigned.
- Acetaminophen glucuronide [periplasm] + H+ [periplasm] => Acetaminophen glucuronide [cytosol] + H+ [cytosol]. Glucuronate transport in via proton symport Acetaminophen glucuronide, periplasmatic, no gene assigned.
- Acetaminophen Glucuronide [extracellular space] <=> Acetaminophen Glucuronide [periplasm]. Acetaminophen Glucuronide diffusion extracellular to periplasm, no gene assigned.
- Acetaminophen Glucuronide [periplasm] + H+ [periplasm] => Acetaminophen Glucuronide [cytosol] + H+ [cytosol]. Glucuronate transport in via proton symport Acetaminophen Glucuronide, periplasmatic, no gene assigned.
- acetaminophen/ paracetamol [cytosol] => acetaminophen/ paracetamol [periplasm]. beta-glucuronidase reaction product export Acetaminophen, periplasmatic, no gene assigned.
- acetaminophen/ paracetamol [extracellular space] <=> acetaminophen/ paracetamol [periplasm]. acetaminophen/ paracetamol diffusion extracellular to periplasm, no gene assigned.
- Acetyl 4-Aminobenzoylglycine Glucuronide [extracellular space] <=> Acetyl 4-Aminobenzoylglycine Glucuronide [periplasm]. Acetyl 4-Aminobenzoylglycine Glucuronide diffusion extracellular to periplasm, no gene assigned.
- Acetyl 4-Aminobenzoylglycine Glucuronide [periplasm] + H+ [periplasm] => Acetyl 4-Aminobenzoylglycine Glucuronide [cytosol] + H+ [cytosol]. Glucuronate transport in via proton symport Acetyl 4-Aminobenzoylglycine Glucuronide, periplasmatic, no gene assigned.
- Acetyl 4-Aminobenzoylglycine [cytosol] => Acetyl 4-Aminobenzoylglycine [periplasm]. beta-glucuronidase reaction product export Acetyl 4-Aminobenzoylglycine, periplasmatic, no gene assigned.
- Acetyl 4-Aminobenzoylglycine [extracellular space] <=> Acetyl 4-Aminobenzoylglycine [periplasm]. Acetyl 4-Aminobenzoylglycine diffusion extracellular to periplasm, no gene assigned.
- Acetate [extracellular space] <=> Acetate [periplasm]. acetate diffusion extracellular to periplasm, no gene assigned.
- Acetate [periplasm] <=> Acetate [cytosol]. acetate transporter, periplasmatic, no gene assigned.
- Adenosine [extracellular space] <=> Adenosine [periplasm]. Adenosine diffusion extracellular to periplasm, no gene assigned.
- Adenosine [periplasm] + H+ [periplasm] <=> Adenosine [cytosol] + H+ [cytosol]. Adenosine Transport Cnt3, periplasmatic, no gene assigned.
- Adenosylcobalamin [extracellular space] <=> Adenosylcobalamin [periplasm]. Adenosylcobalamin diffusion extracellular to periplasm, no gene assigned.

Subsystem: Transport, periplasmatic